fatty acid elongation -- saturated in an organism or community that the file does not name
Subsystem of SRR22360836_bin.1 (ParkinsonLab/Chicken_microbiome), a genome-scale metabolic model of an organism or community that the file does not name. It holds 5 reactions and 1 gene.

- H+ + NADPH + (2E)-Octenoyl-[acp] => NADP + Octanoyl-ACP in the cytosol. Octanoyl-[acyl-carrier protein]:malonyl-CoA C-acyltransferase(decarboxylating, oxoacyl- and enoyl-reducing and thioester-hydrolysing) (EC 1.3.1.10, 1.3.1.104, 1.3.1.39), encoded by k141_111116_3982_4719.
- H+ + NADPH + (2E)-Dodecenoyl-[acp] => NADP + Dodecanoyl-ACP in the cytosol. Dodecanoyl-[acyl-carrier protein]: malonyl-CoA C-acyltransferase(decarboxylating, oxoacyl- and enoyl-reducing and thioester-hydrolysing) (EC 1.3.1.10, 1.3.1.104, 1.3.1.39), encoded by k141_111116_3982_4719.
- H+ + NADPH + (2E)-Hexenoyl-[acp] => NADP + Hexanoyl-ACP in the cytosol. Hexanoyl-[acyl-carrier protein]:oxoacyl- and enoyl-reducing and thioester-hydrolysing) (EC 1.3.1.10, 1.3.1.104, 1.3.1.39), encoded by k141_111116_3982_4719.
- H+ + NADPH + trans-2,3-Dehydroacyl-[acyl-carrier protein] => NADP + Acyl-[acyl-carrier protein] in the cytosol. Acyl-[acyl-carrier protein]:NADP+ oxidoreductase (A-specific) (EC 1.3.1.10, 1.3.1.104, 1.3.1.39), encoded by k141_111116_3982_4719.
- H+ + NADPH + (2E)-Hexadecenoyl-[acp] <=> NADP + Palmitoyl-ACP in the cytosol. trans hexadecenoyl-[acp] reductase (NADPH, B-specific) (EC 1.3.1.10, 1.3.1.104, 1.3.1.39), encoded by k141_111116_3982_4719.